One subsystem of Generated by homology with MetaCyc database (JunGeng/Microbiota-D3), a genome-scale metabolic model of Limosilactobacillus fermentum IFO 3956: 4 reactions and 3 genes.

- (R)-4'-phosphopantothenate + CTP + L-cysteine => CMP + diphosphate + H+ + (R)-4'-phosphopantothenoyl-L-cysteine in the system. phosphopantothenoylcysteine synthetase (EC 6.3.2.5), encoded by WP_012391452.1.
- H+ + (R)-4'-phosphopantothenoyl-L-cysteine => CO2 + 4'-phosphopantetheine in the system. phosphopantothenoylcysteine decarboxylase;4'-phosphopantothenoylcysteine decarboxylase (EC 4.1.1.36), encoded by WP_012391452.1.
- ATP + 4'-phosphopantetheine + H+ => 3'-dephospho-CoA + diphosphate in the system. 4'-phosphopantetheine adenylyltransferase;pantetheine-phosphate adenylyltransferase;4'-phosphopantotheine adenylyltransferase (EC 2.7.7.3), encoded by coaD.
- ATP + 3'-dephospho-CoA => ADP + coenzyme A + H+ in the system. dephospho-CoA kinase (EC 2.7.1.24), encoded by WP_012391477.1.

Genes: WP_012391477.1, WP_012391452.1, coaD

Subsystem: coenzyme A biosynthesis I (prokaryotic)